One subsystem of AGORA2 Cronobacter sakazakii SP291, a genome-scale metabolic model of Cronobacter sakazakii SP291, version 2.01: 204 reactions and 69 genes (part 2 of 2).

- H2O + Phosphatidylglycerophosphate (14-methyl-hexadecanoyl, anteiso-C17) → Phosphatidylglycerol (14-methyl-hexadecanoyl, anteiso-C17) + phosphate in the cytosol. anteisoheptadecanoyl-Phosphatidylglycerophosphate phosphohydrolase (EC 3.1.3.27), encoded by (CSSP291_RS13625 or pgpA) or (pgpB or CSSP291_RS07595). MetaNetX MNXR28723.
- CDP-1,2-dianteisoheptadecanoylglycerol (14-methyl-hexadecanoyl, anteiso-C17) + L-serine → CMP + H+ + Phosphatidylserine (14-methyl-hexadecanoyl, anteiso-C17) in the cytosol. anteisoheptadecanoyl-CDPdiacylglycerol-serine O-phosphatidyltransferase (EC 2.7.8.8), encoded by CSSP291_RS03360. MetaNetX MNXR28684.
- H+ + Phosphatidylserine (14-methyl-hexadecanoyl, anteiso-C17) → CO2 + Phosphatidylethanolamine (14-methyl-hexadecanoyl, anteiso-C17) in the cytosol. anteisoheptadecanoyl-phosphatidylserine decarboxylase (EC 4.1.1.65), encoded by CSSP291_RS00770 or WP_004385282.1. MetaNetX MNXR28690.
- Glycerol 3-phosphate + H+ + fa1coa,Iso-C14:0 CoA Isotetradecanoyl-CoA → 1-isotetradecanoyl-sn-glycerol 3-phosphate (12-methyl-tridecanoyl, iso-C14) + CoA in the cytosol. isotetradecanoyl-glycerol-3-phosphate O-acyltransferase (EC 2.3.1.15), encoded by (CSSP291_RS00405 or plsY) or (CSSP291_RS01845 and CSSP291_RS10555). MetaNetX MNXR28664.
- 1-isotetradecanoyl-sn-glycerol 3-phosphate (12-methyl-tridecanoyl, iso-C14) + fa1coa,Iso-C14:0 CoA Isotetradecanoyl-CoA → CoA + H+ + 1,2-diisotetradecanoyl-sn-glycerol 3-phosphate (12-methyl-tridecanoyl, iso-C14) in the cytosol. isotetradecanoyl-1-acylglycerol-3-phosphate O-acyltransferase (EC 2.3.1.51), encoded by CSSP291_RS01965 or WP_004385620.1. MetaNetX MNXR28673.
- CTP + H+ + 1,2-diisotetradecanoyl-sn-glycerol 3-phosphate (12-methyl-tridecanoyl, iso-C14) → CDP-1,2-diisotetradecanoylglycerol (12-methyl-tridecanoyl, iso-C14) + Diphosphate in the cytosol. isotetradecanoyl-phosphatidate cytidylyltransferase (EC 2.7.7.41), encoded by CSSP291_RS14540 or cdsA. MetaNetX MNXR80503.
- CDP-1,2-diisotetradecanoylglycerol (12-methyl-tridecanoyl, iso-C14) + Glycerol 3-phosphate → CMP + H+ + Phosphatidylglycerophosphate (12-methyltridecanoyl, iso-C14) in the cytosol. isotetradecanoyl-CDPdiacylglycerolsn-glycerol-3-phosphate 3-phosphatidyltransferase (EC 2.7.8.5), encoded by CSSP291_RS06445 or pgsA. MetaNetX MNXR28718.
- H2O + Phosphatidylglycerophosphate (12-methyltridecanoyl, iso-C14) → Phosphatidylglycerol (12-methyltridecanoyl, iso-C14) + phosphate in the cytosol. isotetradecanoyl-Phosphatidylglycerophosphate phosphohydrolase (EC 3.1.3.27), encoded by (pgpA or CSSP291_RS13625) or (pgpB or CSSP291_RS07595). MetaNetX MNXR28724.
- CDP-1,2-diisotetradecanoylglycerol (12-methyl-tridecanoyl, iso-C14) + L-serine → CMP + H+ + Phosphatidylserine (12-methyl-tridecanoyl, iso-C14) in the cytosol. isotetradecanoyl-CDPdiacylglycerol-serine O-phosphatidyltransferase (EC 2.7.8.8), encoded by CSSP291_RS03360. MetaNetX MNXR28685.
- H+ + Phosphatidylserine (12-methyl-tridecanoyl, iso-C14) → CO2 + Phosphatidylethanolamine (12-methyl-tridecanoyl, iso-C14) in the cytosol. isotetradecanoyl-phosphatidylserine decarboxylase (EC 4.1.1.65), encoded by WP_004385282.1 or CSSP291_RS00770. MetaNetX MNXR28691.
- Glycerol 3-phosphate + H+ + fa3coa,Iso-C15:0 CoA Isopentadecanoyl-CoA → 1-isopentadecanoyl-sn-glycerol 3-phosphate (13-methyl-tetradecanoyl, iso-C15) + CoA in the cytosol. isopentadecanoyl-glycerol-3-phosphate O-acyltransferase (EC 2.3.1.15), encoded by (plsY or CSSP291_RS00405) or (CSSP291_RS01845 and CSSP291_RS10555). MetaNetX MNXR28665.
- 1-isopentadecanoyl-sn-glycerol 3-phosphate (13-methyl-tetradecanoyl, iso-C15) + fa3coa,Iso-C15:0 CoA Isopentadecanoyl-CoA → CoA + H+ + 1,2-diisopentadecanoyl-sn-glycerol 3-phosphate (13-methyl-tetradecanoyl, iso-C15) in the cytosol. isopentadecanoyl-1-acylglycerol-3-phosphate O-acyltransferase (EC 2.3.1.51), encoded by WP_004385620.1 or CSSP291_RS01965. MetaNetX MNXR28674.
- CTP + H+ + 1,2-diisopentadecanoyl-sn-glycerol 3-phosphate (13-methyl-tetradecanoyl, iso-C15) → CDP-1,2-diisopentadecanoylglycerol (13-methyl-tetradecanoyl, iso-C15) + Diphosphate in the cytosol. isopentadecanoyl-phosphatidate cytidylyltransferase (EC 2.7.7.41), encoded by CSSP291_RS14540 or cdsA. MetaNetX MNXR80504.
- CDP-1,2-diisopentadecanoylglycerol (13-methyl-tetradecanoyl, iso-C15) + Glycerol 3-phosphate → CMP + H+ + Phosphatidylglycerophosphate (13-methyltetradecanoyl, iso-C15) in the cytosol. isopentadecanoyl-CDPdiacylglycerolsn-glycerol-3-phosphate 3-phosphatidyltransferase (EC 2.7.8.5), encoded by CSSP291_RS06445 or pgsA. MetaNetX MNXR28719.
- H2O + Phosphatidylglycerophosphate (13-methyltetradecanoyl, iso-C15) → Phosphatidylglycerol (13-methyltetradecanoyl, iso-C15) + phosphate in the cytosol. isopentadecanoyl-Phosphatidylglycerophosphate phosphohydrolase (EC 3.1.3.27), encoded by (pgpA or CSSP291_RS13625) or (pgpB or CSSP291_RS07595). MetaNetX MNXR28725.
- CDP-1,2-diisopentadecanoylglycerol (13-methyl-tetradecanoyl, iso-C15) + L-serine → CMP + H+ + Phosphatidylserine (13-methyl-tetradecanoyl, iso-C15) in the cytosol. isopentadecanoyl-CDPdiacylglycerol-serine O-phosphatidyltransferase (EC 2.7.8.8), encoded by CSSP291_RS03360. MetaNetX MNXR28686.
- H+ + Phosphatidylserine (13-methyl-tetradecanoyl, iso-C15) → CO2 + Phosphatidylethanolamine (13-methyl-tetradecanoyl, iso-C15) in the cytosol. isopentadecanoyl-phosphatidylserine decarboxylase (EC 4.1.1.65), encoded by CSSP291_RS00770 or WP_004385282.1. MetaNetX MNXR28692.
- Glycerol 3-phosphate + H+ + fa6coa,Iso-C16:0 CoA Isohexadecanoyl-CoA → 1-isohexadecanoyl-sn-glycerol 3-phosphate (14-methyl-pentadecanoyl, iso-C16) + CoA in the cytosol. isohexadecanoyl-glycerol-3-phosphate O-acyltransferase (EC 2.3.1.15), encoded by (CSSP291_RS00405 or plsY) or (CSSP291_RS10555 and CSSP291_RS01845). MetaNetX MNXR28667.
- 1-isohexadecanoyl-sn-glycerol 3-phosphate (14-methyl-pentadecanoyl, iso-C16) + fa6coa,Iso-C16:0 CoA Isohexadecanoyl-CoA → CoA + H+ + 1,2-diisohexadecanoyl-sn-glycerol 3-phosphate (14-methyl-pentadecanoyl, iso-C16) in the cytosol. isohexadecanoyl-1-acylglycerol-3-phosphate O-acyltransferase (EC 2.3.1.51), encoded by WP_004385620.1 or CSSP291_RS01965. MetaNetX MNXR28676.
- CTP + H+ + 1,2-diisohexadecanoyl-sn-glycerol 3-phosphate (14-methyl-pentadecanoyl, iso-C16) → CDP-1,2-diisohexadecanoylglycerol (14-methyl-pentadecanoyl, iso-C16) + Diphosphate in the cytosol. isohexadecanoyl-phosphatidate cytidylyltransferase (EC 2.7.7.41), encoded by cdsA or CSSP291_RS14540. MetaNetX MNXR80506.
- CDP-1,2-diisohexadecanoylglycerol (14-methyl-pentadecanoyl, iso-C16) + Glycerol 3-phosphate → CMP + H+ + Phosphatidylglycerophosphate (14-methylpentadecanoyl, iso-C16) in the cytosol. isohexadecanoyl-CDPdiacylglycerolsn-glycerol-3-phosphate 3-phosphatidyltransferase (EC 2.7.8.5), encoded by pgsA or CSSP291_RS06445. MetaNetX MNXR28721.
- H2O + Phosphatidylglycerophosphate (14-methylpentadecanoyl, iso-C16) → Phosphatidylglycerol (14-methylpentadecanoyl, iso-C16) + phosphate in the cytosol. isohexadecanoyl-Phosphatidylglycerophosphate phosphohydrolase (EC 3.1.3.27), encoded by (pgpA or CSSP291_RS13625) or (CSSP291_RS07595 or pgpB). MetaNetX MNXR28727.
- CDP-1,2-diisohexadecanoylglycerol (14-methyl-pentadecanoyl, iso-C16) + L-serine → CMP + H+ + Phosphatidylserine (14-methyl-pentadecanoyl, iso-C16) in the cytosol. isohexadecanoyl-CDPdiacylglycerol-serine O-phosphatidyltransferase (EC 2.7.8.8), encoded by CSSP291_RS03360. MetaNetX MNXR28688.
- H+ + Phosphatidylserine (14-methyl-pentadecanoyl, iso-C16) → CO2 + Phosphatidylethanolamine (14-methyl-pentadecanoyl, iso-C16) in the cytosol. isohexadecanoyl-phosphatidylserine decarboxylase (EC 4.1.1.65), encoded by WP_004385282.1 or CSSP291_RS00770. MetaNetX MNXR28694.
- Glycerol 3-phosphate + fa11coa, Iso-C17:0 CoA Isoheptadecanoyl-CoA → 1-isoheptadecanoyl-sn-glycerol 3-phosphate (15-methyl-hexadecanoyl, iso-C17) + CoA in the cytosol. isoheptadecanoyl-glycerol-3-phosphate O-acyltransferase (EC 2.3.1.15), encoded by (CSSP291_RS00405 or plsY) or (CSSP291_RS01845 and CSSP291_RS10555). MetaNetX MNXR28662.
- 1-isoheptadecanoyl-sn-glycerol 3-phosphate (15-methyl-hexadecanoyl, iso-C17) + fa11coa, Iso-C17:0 CoA Isoheptadecanoyl-CoA → CoA + 1,2-diisoheptadecanoyl-sn-glycerol 3-phosphate (15-methyl-hexadecanoyl, iso-C17) in the cytosol. isoheptadecanoyl-1-acylglycerol-3-phosphate O-acyltransferase (EC 2.3.1.51), encoded by WP_004385620.1 or CSSP291_RS01965. MetaNetX MNXR28672.
- CTP + H+ + 1,2-diisoheptadecanoyl-sn-glycerol 3-phosphate (15-methyl-hexadecanoyl, iso-C17) → CDP-1,2-diisoheptadecanoylglycerol (15-methyl-hexadecanoyl, iso-C17) + Diphosphate in the cytosol. isoheptadecanoyl-phosphatidate cytidylyltransferase (EC 2.7.7.41), encoded by CSSP291_RS14540 or cdsA. MetaNetX MNXR80501.
- CDP-1,2-diisoheptadecanoylglycerol (15-methyl-hexadecanoyl, iso-C17) + Glycerol 3-phosphate → CMP + H+ + Phosphatidylglycerophosphate (15-methyl-hexadecanoyl, iso-C17) in the cytosol. isoheptadecanoyl-CDPdiacylglycerolsn-glycerol-3-phosphate 3-phosphatidyltransferase (EC 2.7.8.5), encoded by pgsA or CSSP291_RS06445. MetaNetX MNXR28716.
- H2O + Phosphatidylglycerophosphate (15-methyl-hexadecanoyl, iso-C17) → Phosphatidylglycerol (15-methyl-hexadecanoyl, iso-C17) + phosphate in the cytosol. isoheptadecanoyl-Phosphatidylglycerophosphate phosphohydrolase (EC 3.1.3.27), encoded by (CSSP291_RS13625 or pgpA) or (pgpB or CSSP291_RS07595). MetaNetX MNXR28722.
- CDP-1,2-diisoheptadecanoylglycerol (15-methyl-hexadecanoyl, iso-C17) + L-serine → CMP + H+ + Phosphatidylserine (15-methyl-hexadecanoyl, iso-C17) in the cytosol. isoheptadecanoyl-CDPdiacylglycerol-serine O-phosphatidyltransferase (EC 2.7.8.8), encoded by CSSP291_RS03360. MetaNetX MNXR28683.
- H+ + Phosphatidylserine (15-methyl-hexadecanoyl, iso-C17) → CO2 + Phosphatidylethanolamine (15-methyl-hexadecanoyl, iso-C17) in the cytosol. isoheptadecanoyl-phosphatidylserine decarboxylase (EC 4.1.1.65), encoded by WP_004385282.1 or CSSP291_RS00770. MetaNetX MNXR28689.
- Glycerol 3-phosphate + NADP+ → Dihydroxyacetone phosphate + H+ + NADPH in the cytosol. glycerol-3-phosphate dehydrogenase (NADP) (EC 1.1.1.94), encoded by CSSP291_RS19090 or CSSP291_RS19090. Rhea 11099; KEGG R00844; MetaNetX MNXR99877.
- Glycerol 3-phosphate + Ubiquinone-8 → Dihydroxyacetone phosphate + Ubiquinol-8 in the cytosol. glycerol-3-phosphate dehydrogenase (ubiquinone-8) (EC 1.1.99.5), encoded by glpD. MetaNetX MNXR69074.
- Glycerol 3-phosphate + Menaquinone 8 → Dihydroxyacetone phosphate + Menaquinol 8 in the cytosol. glycerol-3-phosphate dehydrogenase (menaquinone-8) (EC 1.1.99.5), encoded by CSSP291_RS19860. MetaNetX MNXR26706.
- 2-Demethylmenaquinone 8 + Glycerol 3-phosphate → 2-Demethylmenaquinol 8 + Dihydroxyacetone phosphate in the cytosol. glycerol-3-phosphate dehydrogenase (demethylmenaquinone-8) (EC 1.1.99.5), encoded by CSSP291_RS19860. MetaNetX MNXR69075.
- FAD + Glycerol 3-phosphate → Dihydroxyacetone phosphate + FADH2 in the cytosol. glycerol 3 phosphate dehydrogenase FAD irreversible, encoded by CSSP291_RS19860 or glpD.
- CDP-1,2-ditetradecanoylglycerol + L-serine → CMP + H+ + phosphatidylserine (ditetradecanoyl, n-C14:0) in the cytosol. Phosphatidylserine syntase (n-C14:0) (EC 2.7.8.8), encoded by CSSP291_RS03360. MetaNetX MNXR69813.
- H+ + phosphatidylserine (ditetradecanoyl, n-C14:0) → CO2 + phosphatidylethanolamine (ditetradecanoyl, n-C14:0) in the cytosol. Phosphatidylserine decarboxylase (n-C14:0) (EC 4.1.1.65), encoded by CSSP291_RS00770 or WP_004385282.1. MetaNetX MNXR69802.
- N-Acyl-L-amino acid + H2O ⇌ R total + H+ + L-2-Amino acid in the cytosol. N-Acyl-L-amino-acid amidohydrolase, encoded by dapE.
- ATP + CoA + Pimelate → AMP + Pimeloyl-CoA + Diphosphate in the cytosol. 6-carboxyhexanoate-CoA ligase (EC 6.2.1.14), no gene assigned. MetaNetX MNXR1141.
- 1,2-Diacyl-sn-glycerol (didodecanoyl, n-C12:0) + ATP → ADP + H+ + 1,2-didodecanoyl-sn-glycerol 3-phosphate in the cytosol. diacylglycerol kinase (n-C12:0) (EC 2.7.1.107), encoded by CSSP291_RS00410 or CsakCS931_RS18305. MetaNetX MNXR94179.
- 1,2-Diacyl-sn-glycerol (ditetradecanoyl, n-C14:0) + ATP → ADP + H+ + 1,2-ditetradecanoyl-sn-glycerol 3-phosphate in the cytosol. diacylglycerol kinase (n-C14:0) (EC 2.7.1.107), encoded by CSSP291_RS00410 or CsakCS931_RS18305. MetaNetX MNXR94180.
- 1,2-Diacyl-sn-glycerol (ditetradec-7-enoyl, n-C14:1) + ATP → ADP + H+ + 1,2-ditetradec-7-enoyl-sn-glycerol 3-phosphate in the cytosol. diacylglycerol kinase (n-C14:1) (EC 2.7.1.107), encoded by CsakCS931_RS18305 or CSSP291_RS00410. MetaNetX MNXR94181.
- 1,2-Diacyl-sn-glycerol (dihexadecanoyl, n-C16:0) + ATP → ADP + H+ + 1,2-dihexadecanoyl-sn-glycerol 3-phosphate in the cytosol. diacylglycerol kinase (n-C16:0) (EC 2.7.1.107), encoded by CsakCS931_RS18305 or CSSP291_RS00410. MetaNetX MNXR82117.
- 1,2-Diacyl-sn-glycerol (dihexadec-9-enoyl, n-C16:1) + ATP → ADP + H+ + 1,2-dihexadec-9-enoyl-sn-glycerol 3-phosphate in the cytosol. diacylglycerol kinase (n-C16:1) (EC 2.7.1.107), encoded by CSSP291_RS00410 or CsakCS931_RS18305. MetaNetX MNXR94182.
- 1,2-Diacyl-sn-glycerol (dioctadecanoyl, n-C18:0) + ATP → ADP + H+ + 1,2-dioctadecanoyl-sn-glycerol 3-phosphate in the cytosol. diacylglycerol kinase (n-C18:0) (EC 2.7.1.107), encoded by CsakCS931_RS18305 or CSSP291_RS00410. MetaNetX MNXR94183.
- 1,2-Diacyl-sn-glycerol (dioctadec-11-enoyl, n-C18:1) + ATP → ADP + H+ + 1,2-dioctadec-11-enoyl-sn-glycerol 3-phosphate in the cytosol. diacylglycerol kinase (n-C18:1) (EC 2.7.1.107), encoded by CSSP291_RS00410 or CsakCS931_RS18305. MetaNetX MNXR94184.
- (2-Aminoethyl)phosphonate + CTP + H+ → CMP-2-aminoethylphosphonate + Diphosphate in the cytosol. Ethanolamine-Phosphate Cytidylyltransferase (EC 2.7.7.14), encoded by CSSP291_RS12610.
- sn-Glycero-3-phosphocholine + H2O → Choline + Glycerol 3-phosphate + H+ in the cytosol. Glycerophosphodiester Phosphodiesterase (Glycerophosphocholine) (EC 3.1.4.2, 3.1.4.46), encoded by (CSSP291_RS19760 or WP_015387164.1 or glpQ) or CSSP291_RS04900. Rhea 16064; KEGG R01030; MetaNetX MNXR100410.
- Choline + NADP+ ⇌ betaine aldehyde + H+ + NADPH in the cytosol. Choline dehydrogenase (NADP), encoded by CSSP291_RS17915 or CSSP291_RS07420 or CSSP291_RS15950 or CSSP291_RS08125 or WP_004385373.1 or CSSP291_RS08850 or WP_007866174.1 or WP_004388073.1.
- cholesterol + Phosphatidylcholine → lysophosphatidylcholine + cholesterol ester in the cytosol. Phosphatidylcholine:Sterol O-Acyltransferase (EC 2.3.1.43), encoded by WP_015386872.1 or CSSP291_RS12065. Rhea 21207; KEGG R02114.
- 2-Acyl-Sn-Glycero-3-Phosphocholine ⇌ lysophosphatidylcholine in the cytosol. Lysolecithin 2,3-acylmutase, encoded by CSSP291_RS16450 or glmM.
- 1,2-Dianteisoheptadecanoyl-sn-glycerol + ATP → ADP + H+ + 1,2-dianteisoheptadecanoyl-sn-glycerol 3-phosphate (14-methyl-hexadecanoyl, anteiso-C17) in the cytosol. anteisoheptadecanoyl-Diacylglycerol kinase (EC 2.7.1.107), encoded by CSSP291_RS00410 or CsakCS931_RS18305. MetaNetX MNXR28711.
- 1,2-Dianteisopentadecanoyl-sn-glycerol + ATP → ADP + H+ + 1,2-dianteisopentadecanoyl-sn-glycerol 3-phosphate (12-methyl-tetradecanoyl, anteiso-C15) in the cytosol. anteisopentadecanoyl-Diacylglycerol kinase (EC 2.7.1.107), encoded by CSSP291_RS00410 or CsakCS931_RS18305. MetaNetX MNXR28714.
- 1,2-Diisoheptadecanoyl-sn-glycerol + ATP → ADP + H+ + 1,2-diisoheptadecanoyl-sn-glycerol 3-phosphate (15-methyl-hexadecanoyl, iso-C17) in the cytosol. isoheptadecanoyl-Diacylglycerol kinase (EC 2.7.1.107), encoded by CSSP291_RS00410 or CsakCS931_RS18305. MetaNetX MNXR28710.
- 1,2-Diisohexadecanoyl-sn-glycerol + ATP → ADP + H+ + 1,2-diisohexadecanoyl-sn-glycerol 3-phosphate (14-methyl-pentadecanoyl, iso-C16) in the cytosol. isohexadecanoyl-Diacylglycerol kinase (EC 2.7.1.107), encoded by CSSP291_RS00410 or CsakCS931_RS18305. MetaNetX MNXR28715.
- 1,2-Diisopentadecanoyl-sn-glycerol + ATP → ADP + H+ + 1,2-diisopentadecanoyl-sn-glycerol 3-phosphate (13-methyl-tetradecanoyl, iso-C15) in the cytosol. isopentadecanoyl-Diacylglycerol kinase (EC 2.7.1.107), encoded by CSSP291_RS00410 or CsakCS931_RS18305. MetaNetX MNXR28713.
- 1,2-Diisotetradecanoyl-sn-glycerol + ATP → ADP + H+ + 1,2-diisotetradecanoyl-sn-glycerol 3-phosphate (12-methyl-tridecanoyl, iso-C14) in the cytosol. isotetradecanoyl-Diacylglycerol kinase (EC 2.7.1.107), encoded by CSSP291_RS00410 or CsakCS931_RS18305. MetaNetX MNXR28712.
- 1-Acyl-sn-glycero-3-phosphoethanolamine (n-C12:0) + H2O → laurate + sn-Glycero-3-phosphoethanolamine + H+ in the cytosol. Lysophospholipase L1 (2-acylglycerophosphoethanolamine, n-C12:0) (EC 3.1.1.5), encoded by CSSP291_RS17265 or pldB. MetaNetX MNXR94194.
- sn-Glycero-3-phosphoethanolamine + H2O → Ethanolamine + Glycerol 3-phosphate + H+ in the cytosol. Glycerophosphodiester phosphodiesterase (Glycerophosphoethanolamine) (EC 3.1.4.46), encoded by (glpQ or CSSP291_RS19760 or WP_015387164.1) or CSSP291_RS04900. MetaNetX MNXR2803.
- 1-Acyl-sn-glycero-3-phosphoethanolamine (n-C14:0) + H2O → sn-Glycero-3-phosphoethanolamine + H+ + tetradecanoate (n-C14:0) in the cytosol. Lysophospholipase L1 (2-acylglycerophosphoethanolamine, n-C14:0) (EC 3.1.1.5), encoded by CSSP291_RS17265 or pldB. MetaNetX MNXR3277.
- 1-Acyl-sn-glycero-3-phosphoethanolamine (n-C14:1) + H2O → sn-Glycero-3-phosphoethanolamine + H+ + tetradecenoate (n-C14:1) in the cytosol. Lysophospholipase L1 (2-acylglycerophosphoethanolamine, n-C14:1) (EC 3.1.1.5), encoded by pldB or CSSP291_RS17265. MetaNetX MNXR94195.
- 1-Acyl-sn-glycero-3-phosphoethanolamine (n-C16:0) + H2O → sn-Glycero-3-phosphoethanolamine + H+ + Hexadecanoate (n-C16:0) in the cytosol. Lysophospholipase L1 (2-acylglycerophosphoethanolamine, n-C16:0) (EC 3.1.1.5), encoded by pldB or CSSP291_RS17265. MetaNetX MNXR3279.
- 1-Acyl-sn-glycero-3-phosphoethanolamine (n-C16:1) + H2O → sn-Glycero-3-phosphoethanolamine + H+ + Hexadecenoate (n-C16:1) in the cytosol. Lysophospholipase L1 (2-acylglycerophosphoethanolamine, n-C16:1) (EC 3.1.1.5), encoded by pldB or CSSP291_RS17265. MetaNetX MNXR94196.
- 1-Acyl-sn-glycero-3-phosphoethanolamine (n-C18:0) + H2O → sn-Glycero-3-phosphoethanolamine + H+ + octadecanoate (n-C18:0) in the cytosol. Lysophospholipase L1 (2-acylglycerophosphoethanolamine, n-C18:0) (EC 3.1.1.5), encoded by CSSP291_RS17265 or pldB. MetaNetX MNXR80382.
- 1-Acyl-sn-glycero-3-phosphoethanolamine (n-C18:1) + H2O → sn-Glycero-3-phosphoethanolamine + H+ + octadecenoate (n-C18:1) in the cytosol. Lysophospholipase L1 (2-acylglycerophosphoethanolamine, n-C18:1) (EC 3.1.1.5), encoded by CSSP291_RS17265 or pldB. MetaNetX MNXR80383.
- 1-Acyl-sn-glycero-3-phosphoglycerol (n-C12:0) + H2O → laurate + Glycerophosphoglycerol + H+ in the cytosol. Lysophospholipase L1 (2-acylglycerophosphoglycerol, n-C12:0) (EC 3.1.1.5), encoded by pldB or CSSP291_RS17265. MetaNetX MNXR94197.
- Glycerophosphoglycerol + H2O → Glycerol 3-phosphate + Glycerol + H+ in the cytosol. Glycerophosphodiester phosphodiesterase (Glycerophosphoglycerol) (EC 3.1.4.46), encoded by (CSSP291_RS19760 or WP_015387164.1 or glpQ) or CSSP291_RS04900. MetaNetX MNXR69183.
- 1-Acyl-sn-glycero-3-phosphoglycerol (n-C14:0) + H2O → Glycerophosphoglycerol + H+ + tetradecanoate (n-C14:0) in the cytosol. Lysophospholipase L1 (2-acylglycerophosphoglycerol, n-C14:0) (EC 3.1.1.5), encoded by pldB or CSSP291_RS17265. MetaNetX MNXR94198.
- 1-Acyl-sn-glycero-3-phosphoglycerol (n-C14:1) + H2O → Glycerophosphoglycerol + H+ + tetradecenoate (n-C14:1) in the cytosol. Lysophospholipase L1 (2-acylglycerophosphoglycerol, n-C14:1) (EC 3.1.1.5), encoded by CSSP291_RS17265 or pldB. MetaNetX MNXR94199.
- 1-Acyl-sn-glycero-3-phosphoglycerol (n-C16:0) + H2O → Glycerophosphoglycerol + H+ + Hexadecanoate (n-C16:0) in the cytosol. Lysophospholipase L1 (2-acylglycerophosphoglycerol, n-C16:0) (EC 3.1.1.5), encoded by CSSP291_RS17265 or pldB. MetaNetX MNXR94200.
- 1-Acyl-sn-glycero-3-phosphoglycerol (n-C16:1) + H2O → Glycerophosphoglycerol + H+ + Hexadecenoate (n-C16:1) in the cytosol. Lysophospholipase L1 (2-acylglycerophosphoglycerol, n-C16:1) (EC 3.1.1.5), encoded by pldB or CSSP291_RS17265. MetaNetX MNXR94201.
- 1-Acyl-sn-glycero-3-phosphoglycerol (n-C18:0) + H2O → Glycerophosphoglycerol + H+ + octadecanoate (n-C18:0) in the cytosol. Lysophospholipase L1 (2-acylglycerophosphoglycerol, n-C18:0) (EC 3.1.1.5), encoded by CSSP291_RS17265 or pldB. MetaNetX MNXR94202.
- 1-Acyl-sn-glycero-3-phosphoglycerol (n-C18:1) + H2O → Glycerophosphoglycerol + H+ + octadecenoate (n-C18:1) in the cytosol. Lysophospholipase L1 (2-acylglycerophosphoglycerol, n-C18:1) (EC 3.1.1.5), encoded by pldB or CSSP291_RS17265. MetaNetX MNXR69346.
- 2-dodecanoyl-sn-glycerol 3-phosphate + H2O → laurate + Glycerol 3-phosphate + 2 H+ in the cytosol. Lysophospholipase L2 (2-acylglycerophosphotidate, n-C12:0) (EC 3.1.1.5), encoded by pldB or CSSP291_RS17265. MetaNetX MNXR69347.
- 2-tetradecanoyl-sn-glycerol 3-phosphate + H2O → Glycerol 3-phosphate + 2 H+ + tetradecanoate (n-C14:0) in the cytosol. Lysophospholipase L2 (2-acylglycerophosphotidate, n-C14:0) (EC 3.1.1.5), encoded by CSSP291_RS17265 or pldB. MetaNetX MNXR69348.
- 2-tetradec-7-enoyl-sn-glycerol 3-phosphate + H2O → Glycerol 3-phosphate + 2 H+ + tetradecenoate (n-C14:1) in the cytosol. Lysophospholipase L2 (2-acylglycerophosphotidate, n-C14:1) (EC 3.1.1.5), encoded by CSSP291_RS17265 or pldB. MetaNetX MNXR69349.
- 2-hexadecanoyl-sn-glycerol 3-phosphate + H2O → Glycerol 3-phosphate + 2 H+ + Hexadecanoate (n-C16:0) in the cytosol. Lysophospholipase L2 (2-acylglycerophosphotidate, n-C16:0) (EC 3.1.1.5), encoded by CSSP291_RS17265 or pldB. MetaNetX MNXR83224.
- 2-hexadec-9-enoyl-sn-glycerol 3-phosphate + H2O → Glycerol 3-phosphate + 2 H+ + Hexadecenoate (n-C16:1) in the cytosol. Lysophospholipase L2 (2-acylglycerophosphotidate, n-C16:1) (EC 3.1.1.5), encoded by CSSP291_RS17265 or pldB. MetaNetX MNXR80385.
- 2-octadecanoyl-sn-glycerol 3-phosphate + H2O → Glycerol 3-phosphate + 2 H+ + octadecanoate (n-C18:0) in the cytosol. Lysophospholipase L2 (2-acylglycerophosphotidate, n-C18:0) (EC 3.1.1.5), encoded by CSSP291_RS17265 or pldB. MetaNetX MNXR83225.
- 2-octadec-11-enoyl-sn-glycerol 3-phosphate + H2O → Glycerol 3-phosphate + 2 H+ + octadecenoate (n-C18:1) in the cytosol. Lysophospholipase L2 (2-acylglycerophosphotidate, n-C18:1) (EC 3.1.1.5), encoded by pldB or CSSP291_RS17265. MetaNetX MNXR69352.
- 2-Acyl-sn-glycero-3-phosphoethanolamine (n-C12:0) + H2O → laurate + sn-Glycero-3-phosphoethanolamine + H+ in the cytosol. Lysophospholipase L2 (2-acylglycerophosphoethanolamine, n-C12:0) (EC 3.1.1.5), encoded by CSSP291_RS17265 or pldB. MetaNetX MNXR94217.
- 2-Acyl-sn-glycero-3-phosphoethanolamine (n-C14:0) + H2O → sn-Glycero-3-phosphoethanolamine + H+ + tetradecanoate (n-C14:0) in the cytosol. Lysophospholipase L2 (2-acylglycerophosphoethanolamine, n-C14:0) (EC 3.1.1.5), encoded by pldB or CSSP291_RS17265. MetaNetX MNXR3312.
- 2-Acyl-sn-glycero-3-phosphoethanolamine (n-C14:1) + H2O → sn-Glycero-3-phosphoethanolamine + H+ + tetradecenoate (n-C14:1) in the cytosol. Lysophospholipase L2 (2-acylglycerophosphoethanolamine, n-C14:1) (EC 3.1.1.5), encoded by pldB or CSSP291_RS17265. MetaNetX MNXR94218.
- 2-Acyl-sn-glycero-3-phosphoethanolamine (n-C16:0) + H2O → sn-Glycero-3-phosphoethanolamine + H+ + Hexadecanoate (n-C16:0) in the cytosol. Lysophospholipase L2 (2-acylglycerophosphoethanolamine, n-C16:0) (EC 3.1.1.5), encoded by CSSP291_RS17265 or pldB. MetaNetX MNXR69370.
- 2-Acyl-sn-glycero-3-phosphoethanolamine (n-C16:1) + H2O → sn-Glycero-3-phosphoethanolamine + H+ + Hexadecenoate (n-C16:1) in the cytosol. Lysophospholipase L2 (2-acylglycerophosphoethanolamine, n-C16:1) (EC 3.1.1.5), encoded by pldB or CSSP291_RS17265. MetaNetX MNXR94219.
- 2-Acyl-sn-glycero-3-phosphoethanolamine (n-C18:0) + H2O → sn-Glycero-3-phosphoethanolamine + H+ + octadecanoate (n-C18:0) in the cytosol. Lysophospholipase L2 (2-acylglycerophosphoethanolamine, n-C18:0) (EC 3.1.1.5), encoded by pldB or CSSP291_RS17265. MetaNetX MNXR69371.
- 2-Acyl-sn-glycero-3-phosphoethanolamine (n-C18:1) + H2O → sn-Glycero-3-phosphoethanolamine + H+ + octadecenoate (n-C18:1) in the cytosol. Lysophospholipase L2 (2-acylglycerophosphoethanolamine, n-C18:1) (EC 3.1.1.5), encoded by CSSP291_RS17265 or pldB. MetaNetX MNXR94220.
- 2-Acyl-sn-glycero-3-phosphoglycerol (n-C12:0) + H2O → laurate + Glycerophosphoglycerol + H+ in the cytosol. Lysophospholipase L2 (2-acylglycerophosphoglycerol, n-C12:0) (EC 3.1.1.5), encoded by pldB or CSSP291_RS17265. MetaNetX MNXR94221.
- 2-Acyl-sn-glycero-3-phosphoglycerol (n-C14:0) + H2O → Glycerophosphoglycerol + H+ + tetradecanoate (n-C14:0) in the cytosol. Lysophospholipase L2 (2-acylglycerophosphoglycerol, n-C14:0) (EC 3.1.1.5), encoded by pldB or CSSP291_RS17265. MetaNetX MNXR94222.
- 2-Acyl-sn-glycero-3-phosphoglycerol (n-C14:1) + H2O → Glycerophosphoglycerol + H+ + tetradecenoate (n-C14:1) in the cytosol. Lysophospholipase L2 (2-acylglycerophosphoglycerol, n-C14:1) (EC 3.1.1.5), encoded by pldB or CSSP291_RS17265. MetaNetX MNXR94223.
- 2-Acyl-sn-glycero-3-phosphoglycerol (n-C16:0) + H2O → Glycerophosphoglycerol + H+ + Hexadecanoate (n-C16:0) in the cytosol. Lysophospholipase L2 (2-acylglycerophosphoglycerol, n-C16:0) (EC 3.1.1.5), encoded by CSSP291_RS17265 or pldB. MetaNetX MNXR94224.
- 2-Acyl-sn-glycero-3-phosphoglycerol (n-C16:1) + H2O → Glycerophosphoglycerol + H+ + Hexadecenoate (n-C16:1) in the cytosol. Lysophospholipase L2 (2-acylglycerophosphoglycerol, n-C16:1) (EC 3.1.1.5), encoded by CSSP291_RS17265 or pldB. MetaNetX MNXR94225.
- 2-Acyl-sn-glycero-3-phosphoglycerol (n-C18:0) + H2O → Glycerophosphoglycerol + H+ + octadecanoate (n-C18:0) in the cytosol. Lysophospholipase L2 (2-acylglycerophosphoglycerol, n-C18:0) (EC 3.1.1.5), encoded by pldB or CSSP291_RS17265. MetaNetX MNXR94226.
- 2-Acyl-sn-glycero-3-phosphoglycerol (n-C18:1) + H2O → Glycerophosphoglycerol + H+ + octadecenoate (n-C18:1) in the cytosol. Lysophospholipase L2 (2-acylglycerophosphoglycerol, n-C18:1) (EC 3.1.1.5), encoded by pldB or CSSP291_RS17265. MetaNetX MNXR94227.
- H2O + Serine phosphoethanolamine ⇌ O-phosphonatoethanaminium(1-) + H+ + L-serine in the cytosol. Serine-phosphoethanolamine ethanolaminephosphohydrolase, encoded by CSSP291_RS20420 or CSSP291_RS01930.
- CTP + O-phosphonatoethanaminium(1-) + H+ → CDP-ethanolamine(1-) + Diphosphate in the cytosol. Phosphoethanolamine Cytidyltransferase (EC 2.7.7.14), encoded by CSSP291_RS12610. Rhea 24595; KEGG R02038; MetaNetX MNXR102498.
- 1-alkyl 2-acylglycerol + CDP-ethanolamine(1-) + H+ → 1-alkyl 2-acylglycerol 3-phosphoethanolamine + CMP + H2O in the cytosol. Alkyl Acylglycerol Phosphoethanolamine Transferase, encoded by mraY or CSSP291_RS14935.
- S-Adenosyl-L-methionine + O-phosphonatoethanaminium(1-) ⇌ N-methylethanolaminium phosphate(1-) + S-Adenosyl-L-homocysteine + H+ in the cytosol. S-Adenosyl-L-Methionine:Ethanolamine-Phosphate N-Methyltransferase (EC 2.1.1.103), encoded by WP_015387081.1. KEGG R02037; MetaNetX MNXR105345.
- N-methylethanolaminium phosphate(1-) + CTP + H+ ⇌ CDP-N-methylethanolamine + Diphosphate in the cytosol. CTP:N-methylethanolamine-phosphate cytidylyltransferase, encoded by WP_004387923.1 or CSSP291_RS02740.

Subsystem: Glycerophospholipid metabolism